Two-component system - Streptococcus agalactiae 09mas018883
KEGG pathway sagm02020
Organism: Streptococcus agalactiae 09mas018883 (Prokaryotes > Bacteria > Bacilli > Streptococcus)
Genes are placed on KEGG's reference pathway by orthology. The organism may not use every step.
Class: Environmental Information Processing > Signal transduction

Interactions and regulation (reference wiring, genes placed by orthology)
Orthophosphate is linked to BSA_19830 [phoR] (relation type not given).
BSA_19830 [phoR] activates BSA_19840 [phoB1] by phosphorylation.
Bacitracin/Ramoplanin A2/Vancomycin is linked to BSA_3960 [liaS] (relation type not given).
BSA_3960 [liaS] activates BSA_3970 [liaR] by phosphorylation.
BSA_3970 [liaR] induces expression of BSA_3960 [liaS] and BSA_3970 [liaR].
BSA_3850 [desK] activates BSA_3860 [desR] by phosphorylation.
BSA_8100 [vicK] activates BSA_8090 [vicR] by phosphorylation.
Bacitracin is linked to the complex of BSA_10450 [braE] + BSA_10440 [braD] (relation type not given).
BSA_4740 [saeS] activates BSA_4730 [saeR] by phosphorylation.
BSA_10540 [ciaH] inhibits BSA_10550 [ciaR].
BSA_10550 [ciaR] induces expression of BSA_10550 [ciaR] and BSA_10540 [ciaH].
BSA_16840 [arlS]/BSA_1760 [arlS] activates BSA_16850 [arlR] by phosphorylation.
BSA_2430 [lytS]/BSA_10870 [lytS] activates BSA_10860 [lytT]/BSA_2440 [lytT] by phosphorylation.
BSA_10860 [lytT]/BSA_2440 [lytT] induces expression of BSA_2450 [lrgA] and BSA_2460 [lrgB].
BSA_19780 [agrC] activates BSA_19790 [agrA] by phosphorylation.
L-Glutamine is linked to BSA_21170 [glnK] (relation type not given).
BSA_21170 [glnK] activates BSA_21180 [glnL] by phosphorylation.
BSA_19650 [yesM] activates BSA_19640 [yesN] by phosphorylation.
BSA_10450 [braE] activates BSA_10470 [braS].
BSA_10470 [braS] activates BSA_10460 [braR] by phosphorylation.
BSA_10460 [braR] induces expression of BSA_10440 [braD] and BSA_10450 [braE].

Genes
BSA_19830: Phosphate regulon sensor protein PhoR (SphS) [K07636; EC 2.7.13.3]
BSA_19840: Phosphate regulon transcriptional regulatory protein PhoB (SphR) [K07658]
BSA_19890: Phosphate ABC transporter, periplasmic phosphate-binding protein PstS (TC 3.A.1.7.1) [K02040]
BSA_10620: Phosphate ABC transporter, periplasmic phosphate-binding protein PstS (TC 3.A.1.7.1) [K02040]
BSA_20430: sensor histidine kinase [K07650; EC 2.7.13.3]
BSA_21890: Serine protease, DegP/HtrA, do-like [K04771; EC 3.4.21.107]
BSA_18640: Regulation of D-alanyl-lipoteichoic acid biosynthesis, DltR [K07665]
BSA_8100: Two-component sensor kinase SA14-24 [K07652; EC 2.7.13.3]
BSA_8090: Two-component response regulator SA14-24 [K07668]
BSA_10: Chromosomal replication initiator protein DnaA [K02313]
BSA_14070: Regulation of D-alanyl-lipoteichoic acid biosynthesis, DltR [K11521]
BSA_4740: Two-component sensor kinase SA14-24 [K10681; EC 2.7.13.3]
BSA_4730: Two-component response regulator SA14-24 [K10682]
BSA_10450: ABC transporter permease protein [K19084]
BSA_10440: ABC transporter ATP-binding protein [K19083]
BSA_10470: Two-component system histidine kinase [K19081; EC 2.7.13.3]
BSA_10460: DNA-binding response regulator [K19082]
BSA_18620: D-alanine--poly(phosphoribitol) ligase subunit 1 [K03367; EC 6.1.1.13]
BSA_18610: D-alanyl transfer protein DltB [K03739]
BSA_18600: D-alanine--poly(phosphoribitol) ligase subunit 2 [K14188; EC 6.1.1.13]
BSA_18590: Poly(glycerophosphate chain) D-alanine transfer protein DltD [K03740]
BSA_21210: membrane protein, putative [K14205; EC 2.3.2.3]
BSA_10540: Two component system sensor histidine kinase CiaH [K14982; EC 2.7.13.3]
BSA_10550: Two component system response regulator CiaR [K14983]
BSA_1450: D-alanyl-D-alanine carboxypeptidase [K07260; EC 3.4.17.14]
BSA_14290: surface antigen-related protein [K07260; EC 3.4.17.14]
BSA_16840: Transmembrane histidine kinase CsrS [K18940; EC 2.7.13.3]
BSA_1760: Sensor histidine kinase colocalized with HrtAB transporter [K18940; EC 2.7.13.3]
BSA_16850: Response regulator CsrR [K18941]
BSA_19360: NAD-dependent malic enzyme [K00027; EC 1.1.1.38]
BSA_19370: Malate Na(+) symporter [K11616]
BSA_2430: Autolysis histidine kinase LytS [K07704; EC 2.7.13.3]
BSA_10870: Autolysis histidine kinase LytS [K07704; EC 2.7.13.3]
BSA_10860: Autolysis response regulater LytR [K07705]
BSA_2440: Autolysis response regulater LytR [K07705]
BSA_2450: Antiholin-like protein LrgA [K05338]
BSA_2460: LrgA-associated membrane protein LrgB [K05339]
BSA_19780: Histidine kinase of the competence regulon ComD [K07706; EC 2.7.13.3]
BSA_19790: Response regulator of the competence regulon ComE [K07707]
BSA_1430: Competence-specific sigma factor ComX [K12296]
BSA_120: FIG01114299: hypothetical protein [K01467; EC 3.5.2.6]
BSA_3850: sensor histidine kinase [K07778; EC 2.7.13.3]
BSA_3860: putative response regulator [K07693]
BSA_3960: Sensor histidine kinase VraS [K11617; EC 2.7.13.3]
BSA_3970: Two component transcriptional regulator VraR [K11618]
BSA_3950: Transporter associated with VraSR [K11622]
BSA_18340: Glutamine synthetase type I [K01915; EC 6.3.1.2]
BSA_5560: 3-ketoacyl-CoA thiolase @ Acetyl-CoA acetyltransferase [K00626; EC 2.3.1.9]
BSA_21170: Two-component sensor histidine kinase,controling glutamine utilization [K07717; EC 2.7.13.3]
BSA_21180: Two-component response regulator, controling glutamine utilization [K07719]
BSA_19650: Two-component sensor kinase, associated with ferric iron transporter, SPy1061 homolog [K07718; EC 2.7.13.3]
BSA_19640: Two-component response regulator, associated with ferric iron transporter, SPy1062 homolog [K07720]
BSA_17970: Cytochrome d ubiquinol oxidase subunit I [K00425; EC 7.1.1.7]
BSA_17960: Cytochrome d ubiquinol oxidase subunit II [K00426; EC 7.1.1.7]
BSA_830: Low molecular weight protein tyrosine phosphatase [K25307; EC 3.1.3.48]
